One subsystem of blankName (saracardoso/Metabolic_Models), a genome-scale metabolic model of Homo sapiens: 4034 reactions and 586 genes (part 4 of 21).

- arginine [cytosol] + leucine [extracellular] + Na+ [extracellular] -> arginine [extracellular] + leucine [cytosol] + Na+ [cytosol]. MAR05873, encoded by SLC7A6 or SLC7A7 or SLC3A2. PMID 14770309, 14770310. Closed in the default model.
- arginine [extracellular] + proline [cytosol] -> arginine [cytosol] + proline [extracellular]. MAR05933, encoded by SLC7A9 and SLC7A6 and SLC3A1. PMID 14770309, 14770310. Closed in the default model.
- arginine [cytosol] + Na+ [extracellular] + proline [extracellular] -> arginine [extracellular] + Na+ [cytosol] + proline [cytosol]. MAR05878, encoded by SLC7A6. PMID 14770309, 14770310.
- arginine [extracellular] + asparagine [cytosol] -> arginine [cytosol] + asparagine [extracellular]. MAR05934, encoded by SLC7A9 and SLC7A6 and SLC3A1. PMID 14770309, 14770310. Closed in the default model.
- arginine [cytosol] + asparagine [extracellular] + Na+ [extracellular] -> arginine [extracellular] + asparagine [cytosol] + Na+ [cytosol]. MAR05883, encoded by SLC7A6. PMID 14770309, 14770310.
- arginine [extracellular] + valine [cytosol] -> arginine [cytosol] + valine [extracellular]. MAR05935, encoded by SLC7A9 and SLC7A6 and SLC3A1. PMID 14770309, 14770310. Closed in the default model.
- arginine [cytosol] + Na+ [extracellular] + valine [extracellular] -> arginine [extracellular] + Na+ [cytosol] + valine [cytosol]. MAR05888, encoded by SLC7A6. PMID 14770309, 14770310.
- arginine [extracellular] + threonine [cytosol] -> arginine [cytosol] + threonine [extracellular]. MAR05936, encoded by SLC7A9 and SLC7A6 and SLC3A1. PMID 14770309, 14770310. Closed in the default model.
- arginine [cytosol] + Na+ [extracellular] + threonine [extracellular] -> arginine [extracellular] + Na+ [cytosol] + threonine [cytosol]. MAR05893, encoded by SLC7A6. PMID 14770309, 14770310.
- arginine [extracellular] + homoserine [cytosol] -> arginine [cytosol] + homoserine [extracellular]. MAR05937, encoded by SLC7A9 and SLC7A6 and SLC3A1. PMID 14770309, 14770310. Closed in the default model.
- arginine [cytosol] + homoserine [extracellular] + Na+ [extracellular] -> arginine [extracellular] + homoserine [cytosol] + Na+ [cytosol]. MAR05898, encoded by SLC7A6. PMID 14770309, 14770310.
- arginine [extracellular] + isoleucine [cytosol] -> arginine [cytosol] + isoleucine [extracellular]. MAR05938, encoded by SLC7A9 and SLC7A6 and SLC3A1. PMID 14770309, 14770310. Closed in the default model.
- arginine [cytosol] + isoleucine [extracellular] + Na+ [extracellular] -> arginine [extracellular] + isoleucine [cytosol] + Na+ [cytosol]. MAR05903, encoded by SLC7A6. PMID 14770309, 14770310.
- arginine [extracellular] + Na+ [extracellular] -> arginine [cytosol] + Na+ [cytosol]. MAR08629, encoded by SLC6A14. Closed in the default model.
- arginine [cytosol] + lysine [mitochondria] + H+ [inner mitochondria] -> arginine [mitochondria] + H+ [mitochondria] + lysine [cytosol]. MAR06299, encoded by SLC25A2. PMID 14598172. Closed in the default model.
- arginine [mitochondria] + lysine [cytosol] + H+ [inner mitochondria] -> arginine [cytosol] + H+ [mitochondria] + lysine [mitochondria]. MAR06300, encoded by SLC25A2. PMID 14598172. Closed in the default model.
- arginine [cytosol] + ornithine [mitochondria] + H+ [inner mitochondria] -> arginine [mitochondria] + H+ [mitochondria] + ornithine [cytosol]. MAR06308, encoded by SLC25A15 or SLC25A2. PMID 14598172.
- arginine [mitochondria] + ornithine [cytosol] + H+ [inner mitochondria] -> arginine [cytosol] + H+ [mitochondria] + ornithine [mitochondria]. MAR06307, encoded by SLC25A15 or SLC25A2. PMID 14598172.
- arginine [cytosol] + histidine [mitochondria] + H+ [inner mitochondria] -> arginine [mitochondria] + H+ [mitochondria] + histidine [cytosol]. MAR06310, encoded by SLC25A2. PMID 14598172. Closed in the default model.
- arginine [mitochondria] + H+ [cytosol] + histidine [cytosol] -> arginine [cytosol] + H+ [mitochondria] + histidine [mitochondria]. MAR06309, encoded by SLC25A2. PMID 14598172. Closed in the default model.
- arginine [cytosol] + citrulline [mitochondria] + H+ [inner mitochondria] -> arginine [mitochondria] + citrulline [cytosol] + H+ [mitochondria]. MAR06312, encoded by SLC25A2. PMID 14598172. Closed in the default model.
- arginine [mitochondria] + citrulline [cytosol] + H+ [cytosol] -> arginine [cytosol] + citrulline [mitochondria] + H+ [mitochondria]. MAR06311, encoded by SLC25A2. PMID 14598172. Closed in the default model.
- arginine [cytosol] + H+ [inner mitochondria] -> arginine [mitochondria] + H+ [mitochondria]. MAR06323, encoded by SLC25A15 or SLC25A2. PMID 14598172, 18406340.
- arginine [mitochondria] + H+ [cytosol] -> arginine [cytosol] + H+ [mitochondria]. MAR06324, encoded by SLC25A15 or SLC25A2. PMID 14598172, 8132483.
- arginine [cytosol] + H+ [mitochondria] <-> arginine [mitochondria] + H+ [cytosol]. Arginine Mitochondrial Transport via Ornithine Carrier (EC 4.3.2.1), encoded by SLC25A15 or SLC25A2. PMID 14598172.
- arginine [cytosol] + glutamine [extracellular] + H+ [extracellular] -> arginine [extracellular] + glutamine [cytosol] + H+ [cytosol]. Transport of Glutamine by Y+Lat1 Or Y+Lat2 with Symporter of H, encoded by (SLC7A6 and SLC3A2) or (SLC7A7 and SLC3A2). PMID 11546643, 18195088.
- arginine [extracellular] + chloride [extracellular] + 2 Na+ [extracellular] -> arginine [cytosol] + chloride [cytosol] + 2 Na+ [cytosol]. MAR09592, encoded by SLC6A9 or SLC6A14. Closed in the default model.
- arginine [cytosol] + histidine [extracellular] + Na+ [extracellular] -> arginine [extracellular] + histidine [cytosol] + Na+ [cytosol]. Transport of L-Histidine by Y+Lat1 Or Y+Lat2 Transporters, encoded by (SLC7A6 and SLC3A2) or (SLC7A7 and SLC3A2). PMID 11546643, 18195088.
- arginine [extracellular] + chloride [extracellular] + Na+ [extracellular] -> arginine [cytosol] + chloride [cytosol] + Na+ [cytosol]. Arginine Transport by B0At3, encoded by CLTRN and SLC6A18. Closed in the default model.
- arginine [cytosol] + H+ [extracellular] + histidine [extracellular] -> arginine [extracellular] + H+ [cytosol] + histidine [cytosol]. Transport of Histidine by Y+Lat1 Or Y+Lat2 with Symporter of H, encoded by (SLC7A6 and SLC3A2) or (SLC7A7 and SLC3A2). PMID 11546643, 18195088.
- arginine [extracellular] + putrescine [cytosol] -> arginine [cytosol] + putrescine [extracellular]. Putrescine Export via Putrescine/Arginine Exchanger (EC 3.6.3.44), encoded by SLC7A7 and SLC3A2.
- arginine [cytosol] + H+ [extracellular] + leucine [extracellular] -> arginine [extracellular] + H+ [cytosol] + leucine [cytosol]. Transport of Leucine by Y+Lat1 Or Y+Lat2 with Symporter of H, encoded by (SLC7A6 and SLC3A2) or (SLC7A7 and SLC3A2). PMID 11546643, 18195088.
- arginine [extracellular] + N1-acetylspermidine [cytosol] -> arginine [cytosol] + N1-acetylspermidine [extracellular]. Transport by Y+Lat-2 into Extracellular Space, encoded by SLC7A6 and SLC3A2. PMID 18660501.
- arginine [cytosol] + H+ [extracellular] + methionine [extracellular] -> arginine [extracellular] + H+ [cytosol] + methionine [cytosol]. Transport of Methionine by Y+Lat1 Or Y+Lat2 with Symporter of H, encoded by (SLC7A6 and SLC3A2) or (SLC7A7 and SLC3A2). PMID 11546643, 18195088.
- methionine [cytosol] -> methionine [extracellular]. MAR05073, encoded by (SLC7A8 and SLC3A2) or SLC7A2 or SLC7A5 or SLC36A1 or SLC7A1 or SLC43A1 or SLC7A7 or SLC7A3 or SLC43A2. PMID 12930836, 16288981, 911815, 10049700, 10574970, 11389679, 11557028, 11564694, 12824232, 14574404. Closed in the default model.
- methionine [extracellular] + Na+ [extracellular] -> methionine [cytosol] + Na+ [cytosol]. MAR05324, encoded by SLC6A15 or SLC38A1 or SLC38A2 or SLC38A4 or SLC6A19 or SLC22A5 or SLC6A14. PMID 12845534. Closed in the default model.
- glycine [cytosol] + methionine [extracellular] <-> glycine [extracellular] + methionine [cytosol]. MAR05461, encoded by SLC7A5. PMID 14770309, 14770310.
- glycine [extracellular] -> glycine [cytosol]. MAR05076, encoded by (SLC7A8 and SLC3A2) or SLC7A2 or SLC7A5 or SLC36A1 or SLC7A10 or SLC7A1 or SLC43A1 or SLC7A7 or SLC6A18 or SLC7A3 or SLC43A2. PMID 12930836, 16288981, 911815, 10049700, 10574970, 11389679, 11557028, 11564694, 12824232, 14574404. Closed in the default model.
- glutamine [cytosol] + glycine [extracellular] <-> glutamine [extracellular] + glycine [cytosol]. MAR05459, encoded by SLC7A5. PMID 14770309, 14770310.
- glutamine [extracellular] + Na+ [extracellular] -> glutamine [cytosol] + Na+ [cytosol]. MAR05308, encoded by SLC6A15 or SLC1A5 or SLC38A1 or SLC38A2 or SLC38A4 or SLC6A19 or SLC6A14. PMID 12845534, 10823827, 11452978, 15632147. Closed in the default model.
- glutamine [cytosol] -> glutamine [extracellular]. MAR05078, encoded by (SLC7A8 and SLC3A2) or SLC7A2 or SLC7A5 or SLC36A1 or SLC7A1 or SLC43A1 or SLC7A7 or SLC7A3 or SLC43A2. PMID 12930836, 16288981, 911815, 10049700, 10574970, 11389679, 11557028, 11564694, 12824232, 14574404. Closed in the default model.
- glutamine [extracellular] + H+ [cytosol] + 2 Na+ [extracellular] -> glutamine [cytosol] + H+ [extracellular] + 2 Na+ [cytosol]. MAR05310, encoded by SLC38A5 or SLC38A3. Closed in the default model.
- glutamine [cytosol] + serine [extracellular] <-> glutamine [extracellular] + serine [cytosol]. MAR05487, encoded by SLC7A5 or SLC7A10 or SLC3A2. PMID 14770309, 14770310.
- glutamine [cytosol] + methionine [extracellular] <-> glutamine [extracellular] + methionine [cytosol]. MAR05488, encoded by SLC7A5. PMID 14770309, 14770310.
- glutamine [cytosol] + tryptophan [extracellular] <-> glutamine [extracellular] + tryptophan [cytosol]. MAR05489, encoded by SLC7A5. PMID 14770309, 14770310.
- glutamine [cytosol] + phenylalanine [extracellular] <-> glutamine [extracellular] + phenylalanine [cytosol]. MAR05490, encoded by SLC7A5. PMID 14770309, 14770310.
- glutamine [cytosol] + tyrosine [extracellular] <-> glutamine [extracellular] + tyrosine [cytosol]. MAR05491, encoded by SLC7A5. PMID 14770309, 14770310.
- cysteine [cytosol] + glutamine [extracellular] <-> cysteine [extracellular] + glutamine [cytosol]. MAR05492, encoded by (SLC7A10 and SLC3A2) or (SLC7A5 and SLC3A2). PMID 14770309, 14770310.
- cysteine [extracellular] -> cysteine [cytosol]. MAR05084, encoded by (SLC7A8 and SLC3A2) or SLC7A2 or SLC7A5 or SLC36A1 or SLC7A10 or SLC7A1 or SLC43A1 or SLC7A7 or SLC7A3 or SLC43A2. PMID 12930836, 16288981, 911815, 10049700, 10574970, 11389679, 11557028, 11564694, 12824232, 14574404. Closed in the default model.
- cysteine [cytosol] + glycine [extracellular] <-> cysteine [extracellular] + glycine [cytosol]. MAR05465, encoded by (SLC7A8 and SLC3A2) or SLC7A5. PMID 14770309, 14770310.
- cysteine [cytosol] + serine [extracellular] <-> cysteine [extracellular] + serine [cytosol]. MAR05504, encoded by SLC7A5. PMID 14770309, 14770310.
- cysteine [cytosol] + methionine [extracellular] <-> cysteine [extracellular] + methionine [cytosol]. MAR05515, encoded by SLC7A5. PMID 14770309, 14770310.
- cysteine [cytosol] + tryptophan [extracellular] <-> cysteine [extracellular] + tryptophan [cytosol]. MAR05525, encoded by SLC7A5. PMID 14770309, 14770310.
- cysteine [cytosol] + tyrosine [extracellular] <-> cysteine [extracellular] + tyrosine [cytosol]. MAR05542, encoded by SLC7A5. PMID 14770309, 14770310.
- cysteine [extracellular] + leucine [cytosol] -> cysteine [cytosol] + leucine [extracellular]. MAR05550, encoded by SLC7A9 and SLC3A1. PMID 14770309, 14770310. Closed in the default model.
- cysteine [cytosol] + phenylalanine [extracellular] -> cysteine [extracellular] + phenylalanine [cytosol]. MAR05534, encoded by SLC7A5 or ABCA1. PMID 14770309, 14770310. Closed in the default model.
- cysteine [cytosol] + proline [extracellular] <-> cysteine [extracellular] + proline [cytosol]. MAR05551, encoded by SLC7A5. PMID 14770309, 14770310.
- asparagine [cytosol] + cysteine [extracellular] <-> asparagine [extracellular] + cysteine [cytosol]. MAR05552, encoded by SLC7A5. PMID 14770309, 14770310.
- asparagine [extracellular] -> asparagine [cytosol]. MAR05088, encoded by (SLC7A8 and SLC3A2) or SLC7A2 or SLC7A5 or SLC36A1 or SLC7A1 or SLC43A1 or SLC7A7 or SLC7A3 or SLC43A2. PMID 12930836, 16288981, 911815, 10049700, 10574970, 11389679, 11557028, 11564694, 12824232, 14574404. Closed in the default model.
- asparagine [cytosol] + glycine [extracellular] <-> asparagine [extracellular] + glycine [cytosol]. MAR05468, encoded by SLC7A5. PMID 14770309, 14770310.
- asparagine [extracellular] + Na+ [extracellular] -> asparagine [cytosol] + Na+ [cytosol]. MAR05311, encoded by SLC6A15 or SLC38A1 or SLC38A2 or SLC38A4 or SLC6A14. PMID 12845534, 10823827, 11452978, 15632147. Closed in the default model.
- asparagine [cytosol] + glutamine [extracellular] <-> asparagine [extracellular] + glutamine [cytosol]. MAR05495, encoded by SLC7A5. PMID 14770309, 14770310.
- asparagine [extracellular] + H+ [cytosol] + 2 Na+ [extracellular] -> asparagine [cytosol] + H+ [extracellular] + 2 Na+ [cytosol]. MAR05313, encoded by SLC38A5 or SLC38A3. Closed in the default model.
- asparagine [cytosol] + serine [extracellular] <-> asparagine [extracellular] + serine [cytosol]. MAR05507, encoded by SLC7A5. PMID 14770309, 14770310.
- asparagine [cytosol] + methionine [extracellular] <-> asparagine [extracellular] + methionine [cytosol]. MAR05518, encoded by SLC7A5. PMID 14770309, 14770310.
- asparagine [cytosol] + tyrosine [extracellular] <-> asparagine [extracellular] + tyrosine [cytosol]. MAR05545, encoded by SLC7A5. PMID 14770309, 14770310.
- asparagine [cytosol] + leucine [extracellular] <-> asparagine [extracellular] + leucine [cytosol]. MAR05558, encoded by SLC7A5. PMID 14770309, 14770310.
- asparagine [cytosol] + proline [extracellular] <-> asparagine [extracellular] + proline [cytosol]. MAR05563, encoded by SLC7A5. PMID 14770309, 14770310.
- asparagine [cytosol] + valine [extracellular] <-> asparagine [extracellular] + valine [cytosol]. MAR05568, encoded by SLC7A5. PMID 14770309, 14770310.
- asparagine [cytosol] + threonine [extracellular] <-> asparagine [extracellular] + threonine [cytosol]. MAR05569, encoded by SLC7A5. PMID 14770309, 14770310.
- asparagine [cytosol] + homoserine [extracellular] <-> asparagine [extracellular] + homoserine [cytosol]. MAR05570, encoded by SLC7A5. PMID 14770309, 14770310.
- asparagine [cytosol] + isoleucine [extracellular] <-> asparagine [extracellular] + isoleucine [cytosol]. MAR05571, encoded by SLC7A5. PMID 14770309, 14770310.
- asparagine [extracellular] + glycine [cytosol] + Na+ [extracellular] -> asparagine [cytosol] + glycine [extracellular] + Na+ [cytosol]. MAR05752, encoded by SLC7A6. PMID 14770309, 14770310.
- asparagine [cytosol] + tryptophan [extracellular] -> asparagine [extracellular] + tryptophan [cytosol]. MAR05528, encoded by SLC7A5 or ABCA1. PMID 14770309, 14770310. Closed in the default model.
- asparagine [extracellular] + glutamine [cytosol] + Na+ [extracellular] -> asparagine [cytosol] + glutamine [extracellular] + Na+ [cytosol]. MAR05754, encoded by SLC7A6 or SLC1A5. PMID 14770309, 14770310.
- asparagine [cytosol] + phenylalanine [extracellular] -> asparagine [extracellular] + phenylalanine [cytosol]. MAR05537, encoded by SLC7A5 or ABCA1. PMID 14770309, 14770310. Closed in the default model.
- asparagine [extracellular] + Na+ [extracellular] + serine [cytosol] -> asparagine [cytosol] + Na+ [cytosol] + serine [extracellular]. MAR05755, encoded by SLC7A6 or SLC1A5. PMID 14770309, 14770310.
- asparagine [cytosol] + glycine [extracellular] + Na+ [extracellular] -> asparagine [extracellular] + glycine [cytosol] + Na+ [cytosol]. MAR05597, encoded by SLC7A6 or SLC7A5. PMID 14770309, 14770310.
- asparagine [extracellular] + methionine [cytosol] + Na+ [extracellular] -> asparagine [cytosol] + methionine [extracellular] + Na+ [cytosol]. MAR05756, encoded by SLC7A6. PMID 14770309, 14770310.
- asparagine [cytosol] + glutamine [extracellular] + Na+ [extracellular] -> asparagine [extracellular] + glutamine [cytosol] + Na+ [cytosol]. MAR05627, encoded by SLC7A6 or SLC1A5. PMID 14770309, 14770310.
- asparagine [extracellular] + Na+ [extracellular] + tryptophan [cytosol] -> asparagine [cytosol] + Na+ [cytosol] + tryptophan [extracellular]. MAR05757, encoded by SLC7A6. PMID 14770309, 14770310.
- asparagine [cytosol] + Na+ [extracellular] + serine [extracellular] -> asparagine [extracellular] + Na+ [cytosol] + serine [cytosol]. MAR05642, encoded by SLC7A6 or SLC1A5. PMID 14770309, 14770310.
- asparagine [extracellular] + Na+ [extracellular] + phenylalanine [cytosol] -> asparagine [cytosol] + Na+ [cytosol] + phenylalanine [extracellular]. MAR05758, encoded by SLC7A6. PMID 14770309, 14770310.
- asparagine [cytosol] + methionine [extracellular] + Na+ [extracellular] -> asparagine [extracellular] + methionine [cytosol] + Na+ [cytosol]. MAR05657, encoded by SLC7A6 or SLC7A5. PMID 14770309, 14770310.
- asparagine [extracellular] + Na+ [extracellular] + tyrosine [cytosol] -> asparagine [cytosol] + Na+ [cytosol] + tyrosine [extracellular]. MAR05759, encoded by SLC7A6. PMID 14770309, 14770310.
- asparagine [cytosol] + Na+ [extracellular] + tryptophan [extracellular] -> asparagine [extracellular] + Na+ [cytosol] + tryptophan [cytosol]. MAR05672, encoded by SLC7A6 or SLC7A5. PMID 14770309, 14770310.
- asparagine [extracellular] + cysteine [cytosol] + Na+ [extracellular] -> asparagine [cytosol] + cysteine [extracellular] + Na+ [cytosol]. MAR05760, encoded by SLC7A6 or SLC1A5. PMID 14770309, 14770310.
- asparagine [cytosol] + Na+ [extracellular] + phenylalanine [extracellular] -> asparagine [extracellular] + Na+ [cytosol] + phenylalanine [cytosol]. MAR05687, encoded by SLC7A6. PMID 14770309, 14770310.
- asparagine [extracellular] + leucine [cytosol] + Na+ [extracellular] -> asparagine [cytosol] + leucine [extracellular] + Na+ [cytosol]. MAR05761, encoded by SLC7A6. PMID 14770309, 14770310.
- asparagine [cytosol] + Na+ [extracellular] + tyrosine [extracellular] -> asparagine [extracellular] + Na+ [cytosol] + tyrosine [cytosol]. MAR05702, encoded by SLC7A6. PMID 14770309, 14770310.
- asparagine [extracellular] + Na+ [extracellular] + proline [cytosol] -> asparagine [cytosol] + Na+ [cytosol] + proline [extracellular]. MAR05762, encoded by SLC7A6. PMID 14770309, 14770310.
- asparagine [cytosol] + cysteine [extracellular] + Na+ [extracellular] -> asparagine [extracellular] + cysteine [cytosol] + Na+ [cytosol]. MAR05717, encoded by SLC7A6 or SLC1A5 or SLC1A4. PMID 14770309, 14770310. Closed in the default model.
- asparagine [extracellular] + Na+ [extracellular] + valine [cytosol] -> asparagine [cytosol] + Na+ [cytosol] + valine [extracellular]. MAR05763, encoded by SLC7A6. PMID 14770309, 14770310.
- asparagine [cytosol] + leucine [extracellular] + Na+ [extracellular] -> asparagine [extracellular] + leucine [cytosol] + Na+ [cytosol]. MAR05732, encoded by SLC7A6. PMID 14770309, 14770310.
- asparagine [extracellular] + Na+ [extracellular] + threonine [cytosol] -> asparagine [cytosol] + Na+ [cytosol] + threonine [extracellular]. MAR05764, encoded by SLC7A6 or SLC1A5. PMID 14770309, 14770310.
- asparagine [cytosol] + Na+ [extracellular] + proline [extracellular] -> asparagine [extracellular] + Na+ [cytosol] + proline [cytosol]. MAR05747, encoded by SLC7A6. PMID 14770309, 14770310.
- asparagine [extracellular] + homoserine [cytosol] + Na+ [extracellular] -> asparagine [cytosol] + homoserine [extracellular] + Na+ [cytosol]. MAR05765, encoded by SLC7A6. PMID 14770309, 14770310.
- asparagine [cytosol] + Na+ [extracellular] + valine [extracellular] -> asparagine [extracellular] + Na+ [cytosol] + valine [cytosol]. MAR05778, encoded by SLC7A6. PMID 14770309, 14770310.
- asparagine [extracellular] + isoleucine [cytosol] + Na+ [extracellular] -> asparagine [cytosol] + isoleucine [extracellular] + Na+ [cytosol]. MAR05766, encoded by SLC7A6. PMID 14770309, 14770310.
- asparagine [cytosol] + Na+ [extracellular] + threonine [extracellular] -> asparagine [extracellular] + Na+ [cytosol] + threonine [cytosol]. MAR05793, encoded by SLC7A6 or SLC1A5. PMID 14770309, 14770310.
- asparagine [extracellular] + lysine [cytosol] + Na+ [extracellular] -> asparagine [cytosol] + lysine [extracellular] + Na+ [cytosol]. MAR05882, encoded by SLC7A6. PMID 14770309, 14770310.
- asparagine [cytosol] + homoserine [extracellular] + Na+ [extracellular] -> asparagine [extracellular] + homoserine [cytosol] + Na+ [cytosol]. MAR05808, encoded by SLC7A6. PMID 14770309, 14770310.
- asparagine [extracellular] + Na+ [extracellular] + ornithine [cytosol] -> asparagine [cytosol] + Na+ [cytosol] + ornithine [extracellular]. MAR05884, encoded by SLC7A6. PMID 14770309, 14770310.
- asparagine [cytosol] + isoleucine [extracellular] + Na+ [extracellular] -> asparagine [extracellular] + isoleucine [cytosol] + Na+ [cytosol]. MAR05823, encoded by SLC7A6. PMID 14770309, 14770310.
- asparagine [extracellular] + histidine [cytosol] + Na+ [extracellular] -> asparagine [cytosol] + histidine [extracellular] + Na+ [cytosol]. MAR05885, encoded by SLC7A6. PMID 14770309, 14770310.
- asparagine [cytosol] + lysine [extracellular] -> asparagine [extracellular] + lysine [cytosol]. MAR05918, encoded by SLC7A9 and SLC7A6 and SLC3A1. PMID 14770309, 14770310. Closed in the default model.
- asparagine [extracellular] + citrulline [cytosol] + Na+ [extracellular] -> asparagine [cytosol] + citrulline [extracellular] + Na+ [cytosol]. MAR05886, encoded by SLC7A6. PMID 14770309, 14770310.
- asparagine [cytosol] + ornithine [extracellular] -> asparagine [extracellular] + ornithine [cytosol]. MAR05950, encoded by SLC7A9 and SLC7A6 and SLC3A1. PMID 14770309, 14770310. Closed in the default model.
- asparagine [extracellular] + H+ [cytosol] + Na+ [extracellular] -> asparagine [cytosol] + H+ [extracellular] + Na+ [cytosol]. MAR06382, encoded by SLC38A5 or SLC38A1 or SLC38A2 or SLC38A4 or SLC6A14. PMID 12845534. Closed in the default model.
- asparagine [cytosol] + histidine [extracellular] -> asparagine [extracellular] + histidine [cytosol]. MAR05966, encoded by SLC7A9 and SLC7A6 and SLC3A1. PMID 14770309, 14770310. Closed in the default model.
- asparagine [extracellular] + chloride [extracellular] + 2 Na+ [extracellular] -> asparagine [cytosol] + chloride [cytosol] + 2 Na+ [cytosol]. Transport of L-Asparagine by Atb0 Transporter, encoded by SLC6A14. PMID 18195088. Closed in the default model.
- asparagine [cytosol] + citrulline [extracellular] -> asparagine [extracellular] + citrulline [cytosol]. MAR05982, encoded by SLC7A9 and SLC7A6 and SLC3A1. PMID 14770309, 14770310. Closed in the default model.
- asparagine [extracellular] + chloride [extracellular] + Na+ [extracellular] -> asparagine [cytosol] + chloride [cytosol] + Na+ [cytosol]. Asparagine Transport by B0At3, encoded by CLTRN and SLC6A18. Closed in the default model.
- asparagine [cytosol] -> asparagine [mitochondria]. MAR05096, no gene assigned. PMID 11452978. Closed in the default model.
- citrulline [cytosol] -> citrulline [extracellular]. MAR04849, encoded by SLC7A2. PMID 14770310, 11004451, 15465786, 16082501, 17466261, 7718542, 10049700, 10072483, 10391915, 10574970, 11311135, 11389679, 11557028, 11564694, 11742812, 11827462, 12117417, 12824232, 14574404, 7690540, 9751058, 9759917, 12883891, 16288981, 1904693, 4424190, 6432599, 9868191. Closed in the default model.
- citrulline [extracellular] + H+ [extracellular] + ornithine [cytosol] -> citrulline [cytosol] + H+ [cytosol] + ornithine [extracellular]. MAR04995, no gene assigned. PMID 14770309, 14770310. Closed in the default model.
- citrulline [cytosol] + lysine [extracellular] <-> citrulline [extracellular] + lysine [cytosol]. MAR05581, encoded by SLC7A6 or SLC7A5. PMID 14770309, 14770310.
- citrulline [cytosol] + histidine [extracellular] <-> citrulline [extracellular] + histidine [cytosol]. MAR05586, encoded by SLC7A6 or SLC7A5. PMID 14770309, 14770310.
- citrulline [extracellular] + glycine [cytosol] -> citrulline [cytosol] + glycine [extracellular]. MAR05971, encoded by SLC7A9 and SLC7A6 and SLC3A1. PMID 14770309, 14770310. Closed in the default model.
- citrulline [cytosol] + glycine [extracellular] + Na+ [extracellular] -> citrulline [extracellular] + glycine [cytosol] + Na+ [cytosol]. MAR05831, encoded by SLC7A6. PMID 14770309, 14770310.
- citrulline [extracellular] + glutamine [cytosol] -> citrulline [cytosol] + glutamine [extracellular]. MAR05973, encoded by SLC7A9 and SLC7A6 and SLC3A1. PMID 14770309, 14770310. Closed in the default model.
- citrulline [cytosol] + glutamine [extracellular] + Na+ [extracellular] -> citrulline [extracellular] + glutamine [cytosol] + Na+ [cytosol]. MAR05841, encoded by SLC7A6. PMID 14770309, 14770310.
- citrulline [extracellular] + serine [cytosol] -> citrulline [cytosol] + serine [extracellular]. MAR05974, encoded by SLC7A9 and SLC7A6 and SLC3A1. PMID 14770309, 14770310. Closed in the default model.
- citrulline [cytosol] + Na+ [extracellular] + serine [extracellular] -> citrulline [extracellular] + Na+ [cytosol] + serine [cytosol]. MAR05846, encoded by SLC7A6. PMID 14770309, 14770310.
- citrulline [extracellular] + methionine [cytosol] -> citrulline [cytosol] + methionine [extracellular]. MAR05975, encoded by SLC7A9 and SLC7A6 and SLC3A1. PMID 14770309, 14770310. Closed in the default model.
- citrulline [cytosol] + methionine [extracellular] + Na+ [extracellular] -> citrulline [extracellular] + methionine [cytosol] + Na+ [cytosol]. MAR05851, encoded by SLC7A6. PMID 14770309, 14770310.
- citrulline [extracellular] + tryptophan [cytosol] -> citrulline [cytosol] + tryptophan [extracellular]. MAR05976, encoded by SLC7A9 and SLC7A6 and SLC3A1. PMID 14770309, 14770310. Closed in the default model.
- citrulline [cytosol] + Na+ [extracellular] + tryptophan [extracellular] -> citrulline [extracellular] + Na+ [cytosol] + tryptophan [cytosol]. MAR05856, encoded by SLC7A6. PMID 14770309, 14770310.
- citrulline [extracellular] + phenylalanine [cytosol] -> citrulline [cytosol] + phenylalanine [extracellular]. MAR05977, encoded by SLC7A9 and SLC7A6 and SLC3A1. PMID 14770309, 14770310. Closed in the default model.
- citrulline [cytosol] + Na+ [extracellular] + phenylalanine [extracellular] -> citrulline [extracellular] + Na+ [cytosol] + phenylalanine [cytosol]. MAR05861, encoded by SLC7A6. PMID 14770309, 14770310.
- citrulline [extracellular] + tyrosine [cytosol] -> citrulline [cytosol] + tyrosine [extracellular]. MAR05978, encoded by SLC7A9 and SLC7A6 and SLC3A1. PMID 14770309, 14770310. Closed in the default model.
- citrulline [cytosol] + Na+ [extracellular] + tyrosine [extracellular] -> citrulline [extracellular] + Na+ [cytosol] + tyrosine [cytosol]. MAR05866, encoded by SLC7A6. PMID 14770309, 14770310.
- citrulline [extracellular] + cysteine [cytosol] -> citrulline [cytosol] + cysteine [extracellular]. MAR05979, encoded by SLC7A9 and SLC7A6 and SLC3A1. PMID 14770309, 14770310. Closed in the default model.
- citrulline [cytosol] + cysteine [extracellular] + Na+ [extracellular] -> citrulline [extracellular] + cysteine [cytosol] + Na+ [cytosol]. MAR05871, encoded by SLC7A6. PMID 14770309, 14770310.
- citrulline [extracellular] + leucine [cytosol] -> citrulline [cytosol] + leucine [extracellular]. MAR05980, encoded by SLC7A9 and SLC7A6 and SLC3A1. PMID 14770309, 14770310. Closed in the default model.
- citrulline [cytosol] + leucine [extracellular] + Na+ [extracellular] -> citrulline [extracellular] + leucine [cytosol] + Na+ [cytosol]. MAR05876, encoded by SLC7A6. PMID 14770309, 14770310.
- citrulline [extracellular] + proline [cytosol] -> citrulline [cytosol] + proline [extracellular]. MAR05981, encoded by SLC7A9 and SLC7A6 and SLC3A1. PMID 14770309, 14770310. Closed in the default model.
- citrulline [cytosol] + Na+ [extracellular] + proline [extracellular] -> citrulline [extracellular] + Na+ [cytosol] + proline [cytosol]. MAR05881, encoded by SLC7A6. PMID 14770309, 14770310.
- citrulline [extracellular] + valine [cytosol] -> citrulline [cytosol] + valine [extracellular]. MAR05983, encoded by SLC7A9 and SLC7A6 and SLC3A1. PMID 14770309, 14770310. Closed in the default model.
- citrulline [cytosol] + Na+ [extracellular] + valine [extracellular] -> citrulline [extracellular] + Na+ [cytosol] + valine [cytosol]. MAR05891, encoded by SLC7A6. PMID 14770309, 14770310.
- citrulline [extracellular] + threonine [cytosol] -> citrulline [cytosol] + threonine [extracellular]. MAR05984, encoded by SLC7A9 and SLC7A6 and SLC3A1. PMID 14770309, 14770310. Closed in the default model.
- citrulline [cytosol] + Na+ [extracellular] + threonine [extracellular] -> citrulline [extracellular] + Na+ [cytosol] + threonine [cytosol]. MAR05896, encoded by SLC7A6. PMID 14770309, 14770310.
- citrulline [extracellular] + homoserine [cytosol] -> citrulline [cytosol] + homoserine [extracellular]. MAR05985, encoded by SLC7A9 and SLC7A6 and SLC3A1. PMID 14770309, 14770310. Closed in the default model.
- citrulline [cytosol] + homoserine [extracellular] + Na+ [extracellular] -> citrulline [extracellular] + homoserine [cytosol] + Na+ [cytosol]. MAR05901, encoded by SLC7A6. PMID 14770309, 14770310.
- citrulline [extracellular] + isoleucine [cytosol] -> citrulline [cytosol] + isoleucine [extracellular]. MAR05986, encoded by SLC7A9 and SLC7A6 and SLC3A1. PMID 14770309, 14770310. Closed in the default model.
- citrulline [cytosol] + isoleucine [extracellular] + Na+ [extracellular] -> citrulline [extracellular] + isoleucine [cytosol] + Na+ [cytosol]. MAR05906, encoded by SLC7A6. PMID 14770309, 14770310.
- isoleucine [cytosol] -> isoleucine [extracellular]. MAR05092, encoded by (SLC7A8 and SLC3A2) or SLC7A2 or SLC7A5 or SLC36A1 or SLC7A1 or SLC43A1 or SLC7A7 or SLC7A3 or SLC43A2. PMID 12930836, 16288981, 911815, 10049700, 10574970, 11389679, 11557028, 11564694, 12824232, 14574404. Closed in the default model.
- isoleucine [extracellular] + Na+ [extracellular] -> isoleucine [cytosol] + Na+ [cytosol]. MAR05316, encoded by SLC6A15 or SLC6A19 or SLC6A14. PMID 12930836, 17322374. Closed in the default model.
- glycine [cytosol] + isoleucine [extracellular] <-> glycine [extracellular] + isoleucine [cytosol]. MAR05472, encoded by SLC7A5. PMID 14770309, 14770310.
- glycine [extracellular] + Na+ [extracellular] -> glycine [cytosol] + Na+ [cytosol]. MAR05320, encoded by SLC38A1 or SLC38A2 or SLC38A4 or SLC6A19 or SLC6A14. PMID 12845534, 10823827, 11452978, 15632147. Closed in the default model.
- glycine [cytosol] + serine [extracellular] <-> glycine [extracellular] + serine [cytosol]. MAR05460, encoded by SLC7A5 or SLC7A10 or SLC3A2. PMID 14770309, 14770310.
- glycine [cytosol] + tryptophan [extracellular] <-> glycine [extracellular] + tryptophan [cytosol]. MAR05462, encoded by SLC7A5. PMID 14770309, 14770310.
- glycine [cytosol] + phenylalanine [extracellular] <-> glycine [extracellular] + phenylalanine [cytosol]. MAR05463, encoded by SLC7A5. PMID 14770309, 14770310.
- glycine [cytosol] + tyrosine [extracellular] <-> glycine [extracellular] + tyrosine [cytosol]. MAR05464, encoded by SLC7A5. PMID 14770309, 14770310.
- glycine [cytosol] + leucine [extracellular] <-> glycine [extracellular] + leucine [cytosol]. MAR05466, encoded by SLC7A5. PMID 14770309, 14770310.
- glycine [cytosol] + proline [extracellular] <-> glycine [extracellular] + proline [cytosol]. MAR05467, encoded by SLC7A5. PMID 14770309, 14770310.
- glycine [cytosol] + valine [extracellular] <-> glycine [extracellular] + valine [cytosol]. MAR05469, encoded by SLC7A5. PMID 14770309, 14770310.
- glycine [cytosol] + threonine [extracellular] <-> glycine [extracellular] + threonine [cytosol]. MAR05470, encoded by SLC7A5 or SLC7A10 or SLC3A2. PMID 14770309, 14770310.
- glycine [cytosol] + homoserine [extracellular] <-> glycine [extracellular] + homoserine [cytosol]. MAR05471, encoded by SLC7A5. PMID 14770309, 14770310.
- glutamine [cytosol] + glycine [extracellular] + Na+ [extracellular] -> glutamine [extracellular] + glycine [cytosol] + Na+ [cytosol]. MAR05588, encoded by SLC7A6 or SLC7A5. PMID 14770309, 14770310.
- glutamine [cytosol] + leucine [extracellular] <-> glutamine [extracellular] + leucine [cytosol]. MAR05493, encoded by SLC7A5. PMID 14770309, 14770310.
- glutamine [cytosol] + proline [extracellular] <-> glutamine [extracellular] + proline [cytosol]. MAR05494, encoded by SLC7A5. PMID 14770309, 14770310.
- glutamine [cytosol] + valine [extracellular] <-> glutamine [extracellular] + valine [cytosol]. MAR05496, encoded by SLC7A5. PMID 14770309, 14770310.
- glutamine [cytosol] + threonine [extracellular] <-> glutamine [extracellular] + threonine [cytosol]. MAR05497, encoded by SLC7A5 or SLC7A10 or SLC3A2. PMID 14770309, 14770310.
- glutamine [cytosol] + homoserine [extracellular] <-> glutamine [extracellular] + homoserine [cytosol]. MAR05498, encoded by SLC7A5. PMID 14770309, 14770310.
- glutamine [cytosol] + isoleucine [extracellular] <-> glutamine [extracellular] + isoleucine [cytosol]. MAR05499, encoded by SLC7A5. PMID 14770309, 14770310.
- glutamine [extracellular] + glycine [cytosol] + Na+ [extracellular] -> glutamine [cytosol] + glycine [extracellular] + Na+ [cytosol]. MAR05617, encoded by SLC7A6 or SLC7A5. PMID 14770309, 14770310.
- glutamine [cytosol] + Na+ [extracellular] + serine [extracellular] -> glutamine [extracellular] + Na+ [cytosol] + serine [cytosol]. MAR05634, encoded by SLC7A6 or SLC1A5. PMID 14770309, 14770310.
- glutamine [extracellular] + Na+ [extracellular] + serine [cytosol] -> glutamine [cytosol] + Na+ [cytosol] + serine [extracellular]. MAR05619, encoded by SLC7A6 or SLC1A5. PMID 14770309, 14770310.
- glutamine [cytosol] + methionine [extracellular] + Na+ [extracellular] -> glutamine [extracellular] + methionine [cytosol] + Na+ [cytosol]. MAR05649, encoded by SLC7A6 or SLC7A5. PMID 14770309, 14770310.
- glutamine [extracellular] + methionine [cytosol] + Na+ [extracellular] -> glutamine [cytosol] + methionine [extracellular] + Na+ [cytosol]. MAR05620, encoded by SLC7A6 or SLC7A5. PMID 14770309, 14770310.
- glutamine [cytosol] + Na+ [extracellular] + tryptophan [extracellular] -> glutamine [extracellular] + Na+ [cytosol] + tryptophan [cytosol]. MAR05664, encoded by SLC7A6 or SLC7A5. PMID 14770309, 14770310.
- glutamine [extracellular] + Na+ [extracellular] + tryptophan [cytosol] -> glutamine [cytosol] + Na+ [cytosol] + tryptophan [extracellular]. MAR05621, encoded by SLC7A6 or SLC7A5. PMID 14770309, 14770310.
- glutamine [cytosol] + Na+ [extracellular] + phenylalanine [extracellular] -> glutamine [extracellular] + Na+ [cytosol] + phenylalanine [cytosol]. MAR05679, encoded by SLC7A6. PMID 14770309, 14770310.
- glutamine [extracellular] + Na+ [extracellular] + phenylalanine [cytosol] -> glutamine [cytosol] + Na+ [cytosol] + phenylalanine [extracellular]. MAR05622, encoded by SLC7A6 or SLC7A5. PMID 14770309, 14770310.
- glutamine [cytosol] + Na+ [extracellular] + tyrosine [extracellular] -> glutamine [extracellular] + Na+ [cytosol] + tyrosine [cytosol]. MAR05694, encoded by SLC7A6. PMID 14770309, 14770310.
- glutamine [extracellular] + Na+ [extracellular] + tyrosine [cytosol] -> glutamine [cytosol] + Na+ [cytosol] + tyrosine [extracellular]. MAR05623, encoded by SLC7A6 or SLC7A5. PMID 14770309, 14770310.
- cysteine [extracellular] + glutamine [cytosol] + Na+ [extracellular] -> cysteine [cytosol] + glutamine [extracellular] + Na+ [cytosol]. MAR05709, encoded by SLC7A6 or SLC1A5 or SLC1A4. PMID 14770309, 14770310. Closed in the default model.
- cysteine [cytosol] + valine [extracellular] <-> cysteine [extracellular] + valine [cytosol]. MAR05553, encoded by SLC7A5. PMID 14770309, 14770310.
- cysteine [cytosol] + threonine [extracellular] <-> cysteine [extracellular] + threonine [cytosol]. MAR05554, encoded by SLC7A5. PMID 14770309, 14770310.
- cysteine [cytosol] + homoserine [extracellular] <-> cysteine [extracellular] + homoserine [cytosol]. MAR05555, encoded by SLC7A5. PMID 14770309, 14770310.
- cysteine [cytosol] + isoleucine [extracellular] <-> cysteine [extracellular] + isoleucine [cytosol]. MAR05556, encoded by SLC7A5. PMID 14770309, 14770310.
- cysteine [extracellular] + glycine [cytosol] + Na+ [extracellular] -> cysteine [cytosol] + glycine [extracellular] + Na+ [cytosol]. MAR05707, encoded by SLC7A6. PMID 14770309, 14770310.
- cysteine [cytosol] + glycine [extracellular] + Na+ [extracellular] -> cysteine [extracellular] + glycine [cytosol] + Na+ [cytosol]. MAR05594, encoded by SLC7A6 or SLC7A5. PMID 14770309, 14770310.
- cysteine [extracellular] + Na+ [extracellular] + serine [cytosol] -> cysteine [cytosol] + Na+ [cytosol] + serine [extracellular]. MAR05710, encoded by SLC7A6 or SLC1A5 or SLC1A4. PMID 14770309, 14770310. Closed in the default model.
- cysteine [cytosol] + glutamine [extracellular] + Na+ [extracellular] -> cysteine [extracellular] + glutamine [cytosol] + Na+ [cytosol]. MAR05624, encoded by SLC7A6 or SLC1A5. PMID 14770309, 14770310.
- cysteine [extracellular] + methionine [cytosol] + Na+ [extracellular] -> cysteine [cytosol] + methionine [extracellular] + Na+ [cytosol]. MAR05711, encoded by SLC7A6. PMID 14770309, 14770310.
- cysteine [cytosol] + Na+ [extracellular] + serine [extracellular] -> cysteine [extracellular] + Na+ [cytosol] + serine [cytosol]. MAR05639, encoded by SLC7A6 or SLC1A5 or SLC1A4. PMID 14770309, 14770310. Closed in the default model.
- cysteine [extracellular] + Na+ [extracellular] + tryptophan [cytosol] -> cysteine [cytosol] + Na+ [cytosol] + tryptophan [extracellular]. MAR05712, encoded by SLC7A6. PMID 14770309, 14770310.
- cysteine [cytosol] + methionine [extracellular] + Na+ [extracellular] -> cysteine [extracellular] + methionine [cytosol] + Na+ [cytosol]. MAR05654, encoded by SLC7A6 or SLC7A5. PMID 14770309, 14770310.
- cysteine [extracellular] + Na+ [extracellular] + phenylalanine [cytosol] -> cysteine [cytosol] + Na+ [cytosol] + phenylalanine [extracellular]. MAR05713, encoded by SLC7A6. PMID 14770309, 14770310.

Subsystem: Transport reactions